Amino sugar and nucleotide sugar metabolism in Lactobacillus gasseri
Subsystem of Lactobacillus gasseri 224-1 (Tjmoutinho/Lactobacillus), a genome-scale metabolic model of Lactobacillus gasseri. It holds 14 reactions and 13 genes.
The model file names no subsystems; reactions are grouped by the subsystem or pathway that their identifiers have in BiGG, VMH, KEGG or MetaCyc, so a group may be only a fragment of its pathway.

reaction | equation | compartment | EC | gene rule | PMID
rxn02975_c: CDP-3,6-dideoxy-D-glucose 2-epimerase | CDPparatose ⇌ CDPtyvelose | cytosol | 5.1.3.10 | 679196_._3_._peg_._309 | -
rxn01484_c: N-Acetyl-D-glucosamine-6-phosphate amidohydrolase | H2O + N-Acetyl-D-glucosamine 6-phosphate ⇌ Acetate + D-Glucosamine phosphate | cytosol | 3.5.1.25 | 679196_._3_._peg_._1757 | -
rxn00552_c: D-glucosamine-6-phosphate aminohydrolase (ketol isomerizing) | H2O + D-Glucosamine phosphate → NH3 + D-fructose-6-phosphate | cytosol | 3.5.99.6 | 679196_._3_._peg_._70 | -
rxn01485_c: D-Glucosamine 1-phosphate 1,6-phosphomutase | D-Glucosamine1-phosphate ⇌ D-Glucosamine phosphate | cytosol | 5.4.2.10 | 679196_._3_._peg_._819 | -
rxn01506_c: N-Acetyl-D-glucosamine 6-phosphate 2-epimerase | N-Acetyl-D-glucosamine 6-phosphate ⇌ N-Acetylmannosamine 6-phosphate | cytosol | 5.1.3.9 | 679196_._3_._peg_._2182 | -
rxn01951_c: ATP:N-acyl-D-mannosamine 6-phosphotransferase | ATP + N-Acetyl-D-mannosamine ⇌ ADP + H+ + N-Acetylmannosamine 6-phosphate | cytosol | 2.7.1.60 | 679196_._3_._peg_._1844 | -
rxn02285_c: UDP-N-acetylmuramate:NADP+ oxidoreductase | NADP + UDP-MurNAc ⇌ NADPH + H+ + UDP-N-acetylglucosamine enolpyruvate | cytosol | 1.1.1.158, 1.3.1.98 | 679196_._3_._peg_._809 | -
rxn00461_c: Phosphoenolpyruvate:UDP-N-acetyl-D-glucosamine 1-carboxyvinyl-transferase | UDP-N-acetylglucosamine + Phosphoenolpyruvate ⇌ Phosphate + UDP-N-acetylglucosamine enolpyruvate | cytosol | 2.5.1.7 | 679196_._3_._peg_._1878 | -
rxn03638_c: Acetyl-CoA:D-glucosamine-1-phosphate N-acetyltransferase | Acetyl-CoA + D-Glucosamine1-phosphate → CoA + H+ + N-Acetyl-D-glucosamine1-phosphate | cytosol | 2.3.1.157 | 679196_._3_._peg_._1860 and 679196_._3_._peg_._1860 | -
rxn00293_c: UTP:N-acetyl-alpha-D-glucosamine-1-phosphate uridylyltransferase | UTP + N-Acetyl-D-glucosamine1-phosphate ⇌ PPi + UDP-N-acetylglucosamine | cytosol | 2.7.7.23 | 679196_._3_._peg_._1860 and 679196_._3_._peg_._1860 | -
rxn00292_c: UDP-N-acetyl-D-glucosamine 2-epimerase | H2O + UDP-N-acetylglucosamine → UDP + N-Acetyl-D-mannosamine | cytosol | 3.2.1.183, 5.1.3.14 | 679196_._3_._peg_._309 | -
rxn00295_c: UDP-N-acetyl-D-glucosamine 4-epimerase | UDP-N-acetylglucosamine ⇌ UDP-N-acetyl-D-galactosamine | cytosol | 5.1.3.2, 5.1.3.7 | 679196_._3_._peg_._465 or 679196_._3_._peg_._494 or 679196_._3_._peg_._771 | -
rxn00297_c: UDP-N-acetyl-D-glucosamine 2-epimerase | UDP-N-acetylglucosamine ⇌ UDP-N-acetyl-D-mannosamine | cytosol | 5.1.3.14 | 679196_._3_._peg_._309 | -
rxn01455_c: ATP:D-galacturonate 1-phosphotransferase | ATP + D-Galacturonate ⇌ ADP + H+ + D-Galacturonate 1-phosphate | cytosol | 2.7.1.44 | 679196_._3_._peg_._351 | -

Genes: 679196_._3_._peg_._309, 679196_._3_._peg_._465, 679196_._3_._peg_._494, 679196_._3_._peg_._771, 679196_._3_._peg_._1757, 679196_._3_._peg_._1844, 679196_._3_._peg_._70, 679196_._3_._peg_._2182, 679196_._3_._peg_._809, 679196_._3_._peg_._1878, 679196_._3_._peg_._1860, 679196_._3_._peg_._351, 679196_._3_._peg_._819